One subsystem of Automatically generated from KEGG database (eljungqvist/eciGEL), a genome-scale metabolic model of an organism or community that the file does not name: 12 reactions and 8 genes.

1. 5'-deoxy-5-fluorocytidine aminohydrolase, EC 3.5.4.5
   H2O + 5'-Deoxy-5-fluorocytidine → Ammonia + 5'-Deoxy-5-fluorouridine  (cytosol)
   Genes: IB49_04245
   Note: Included by getKEGGModelForOrganism (using HMMs)

2. 5'-deoxy-5-fluorouridine:phosphate deoxy-alpha-D-ribosyltransferase, EC 2.4.2.4
   Orthophosphate + 5'-Deoxy-5-fluorouridine ⇌ 5-FU + 5-Deoxyribose-1-phosphate  (cytosol)
   Genes: IB49_03360
   Note: Included by getKEGGModelForOrganism (using HMMs)

3. 5-fluorodeoxyuridine:phosphate deoxy-alpha-D-ribosyltransferase, EC 2.4.2.4
   2-Deoxy-D-ribose 1-phosphate + 5-FU ⇌ Orthophosphate + 5-Fluorodeoxyuridine  (cytosol)
   Genes: IB49_03360
   Note: Included by getKEGGModelForOrganism (using HMMs)

4. ATP:5-fluorodeoxyuridine 5'-phosphotransferase, EC 2.7.1.21
   ATP + 5-Fluorodeoxyuridine → ADP + H+ + 5-Fluorodeoxyuridine monophosphate  (cytosol)
   Genes: IB49_09450
   Note: Included by getKEGGModelForOrganism (using HMMs)

5. ATP:5-fluorouridine 5'-phosphotransferase, EC 2.7.1.48
   ATP + 5-Fluorouridine ⇌ ADP + 5-Fluorouridine monophosphate  (cytosol)
   Genes: IB49_04610
   Note: Included by getKEGGModelForOrganism (using HMMs)

6. 6-thioinosine 5'-monophosphate:diphosphate phospho-D-ribosyltransferase, EC 2.4.2.8
   5-Phospho-alpha-D-ribose 1-diphosphate + 6-Mercaptopurine ⇌ Diphosphate + 6-Thioinosine-5'-monophosphate  (cytosol)
   Genes: IB49_10525
   Note: Included by getKEGGModelForOrganism (using HMMs)

7. 6-thioinosine 5'-monophosphate:NAD+ oxidoreductase, EC 1.1.1.205
   H2O + NAD+ + 6-Thioinosine-5'-monophosphate ⇌ NADH + H+ + 6-Thioxanthine 5'-monophosphate  (cytosol)
   Genes: IB49_10215
   Note: Included by getKEGGModelForOrganism (using HMMs)

8. 6-thioxanthine 5'-monophosphate:L-glutamine amido-ligase (AMP-forming), EC 6.3.5.2
   H2O + ATP + L-Glutamine + 6-Thioxanthine 5'-monophosphate ⇌ Diphosphate + AMP + L-Glutamate + 6-Thioguanosine monophosphate  (cytosol)
   Genes: IB49_11635
   Note: Included by getKEGGModelForOrganism (using HMMs)

9. 6-thioguanosine monophosphate:diphosphate phospho-D-ribosyltransferase, EC 2.4.2.8
   3 H+ + 5-Phospho-alpha-D-ribose 1-diphosphate + Thioguanine ⇌ Diphosphate + 6-Thioguanosine monophosphate  (cytosol)
   Genes: IB49_10525
   Note: Included by getKEGGModelForOrganism (using HMMs)

10. 6-methylthiopurine 5'-monophosphate ribonucleotide:diphosphate phospho-D-ribosyltransferase, EC 2.4.2.8
   5-Phospho-alpha-D-ribose 1-diphosphate + 6-Methylmercaptopurine ⇌ Diphosphate + 6-Methylthiopurine 5'-monophosphate ribonucleotide  (cytosol)
   Genes: IB49_10525
   Note: Included by getKEGGModelForOrganism (using HMMs)

11. ATP:5-fluorouridine-diphosphate phosphotransferase, EC 2.7.4.6
   ATP + 5-Fluorouridine diphosphate → ADP + 5-Fluorouridine triphosphate  (cytosol)
   Genes: IB49_02820
   Note: Included by getKEGGModelForOrganism (using HMMs)

12. ATP:5-fluorodeoxyuridine-diphosphate phosphotransferase, EC 2.7.4.6
   ATP + 5-Fluorodeoxyuridine diphosphate → ADP + 5-Fluorodeoxyuridine triphosphate  (cytosol)
   Genes: IB49_02820
   Note: Included by getKEGGModelForOrganism (using HMMs)

Genes: IB49_04245, IB49_03360, IB49_04610, IB49_09450, IB49_10525, IB49_10215, IB49_11635, IB49_02820

Subsystem: Drug metabolism - other enzymes